AGORA2 Escherichia coli KTE9: Heme synthesis
Organism: Escherichia coli KTE9
9 reactions and 12 genes.

- Fe2+ + Protoporphyrin → 2 H+ + Protoheme in the cytosol. Ferrochelatase, Cytosol, encoded by WCK_RS17105. MetaNetX MNXR70157.
- Farnesyl diphosphate + H2O + Protoheme → Heme O + Diphosphate in the cytosol. Heme O synthase (EC 2.5.1.-), encoded by WCK_RS17335. MetaNetX MNXR83103.
- L-Glutamate 1-semialdehyde ⇌ 5-Amino-4-oxopentanoate in the cytosol. glutamate-1-semialdehyde aminotransferase (EC 5.4.3.8), encoded by WCK_RS18680. MetaNetX MNXR2422.
- 2 5-Amino-4-oxopentanoate → 2 H2O + H+ + Porphobilinogen in the cytosol. Porphobilinogen Synthase (EC 4.2.1.24), encoded by WCK_RS17630 or WP_000444010.1. Rhea 24067; KEGG R00036; MetaNetX MNXR103095.
- H2O + 4 Porphobilinogen → Hydroxymethylbilane + 4 Ammonium in the cytosol. Hydroxymethylbilane Synthase (EC 2.5.1.61, 4.3.1.8), encoded by WCK_RS22355. Rhea 13188; KEGG R00084; MetaNetX MNXR100658.
- Hydroxymethylbilane → H2O + Uroporphyrinogen III in the cytosol. Uroporphyrinogen-Iii Synthase (EC 4.2.1.75), encoded by (WCK_RS22360 or WP_000026054.1) or (WCK_RS17785 or WP_001577812.1). KEGG R03165; MetaNetX MNXR105139.
- 4 H+ + Uroporphyrinogen III → 4 CO2 + Coproporphyrinogen III in the cytosol. Uroporphyrinogen Decarboxylase (Uroporphyrinogen Iii) (EC 4.1.1.37), encoded by WCK_RS21375. KEGG R03197; MetaNetX MNXR105140.
- Coproporphyrinogen III + 2 H+ + O2 → 2 CO2 + 2 H2O + Protoporphyrinogen IX in the cytosol. Coproporphyrinogen Oxidase (O2 Required) (EC 1.3.3.3), encoded by WCK_RS07100. Rhea 18260; KEGG R03220; MetaNetX MNXR96880.
- UroporphyrinogenI + 4 H+ → 4 CO2 + Coproporphyrinogen I in the cytosol. uroporphyrinogen decarboxylase (uroporphyrinogen I) (EC 4.1.1.37), encoded by WCK_RS21375. MetaNetX MNXR5289.